blankName (saracardoso/Metabolic_Models): Fatty acid oxidation (part 3 of 3)
Organism: Homo sapiens
455 reactions and 65 genes.

308. RE3121R (MAR03405), EC 6.2.1.24
   H+ + NADPH + 3-oxo-docosa-7,10,13,16,19-all-cis-pentaenoyl-CoA <=> NADP+ + 3(S)-hydroxy-docosa-7,10,13,16,19-all-cis-pentaenoyl-CoA  (endoplasmic reticulum)
   Genes: ELOVL1
   Evidence: PMID 10970790

309. RE3122R (MAR03410), EC 1.2.1.48
   3(S)-hydroxy-docosa-7,10,13,16,19-all-cis-pentaenoyl-CoA <=> H2O + 2-trans-7,10,13,16,19-all-cis-docosahexaenoyl-CoA  (endoplasmic reticulum)
   Genes: ELOVL1
   Evidence: PMID 10970790

310. RE3119R (MAR03403), EC 1.14.11.18
   H+ + NADPH + 2-trans-7,10,13,16,19-all-cis-docosahexaenoyl-CoA <=> (7Z,10Z,13Z,16Z,19Z)-docosapentaenoyl-CoA + NADP+  (endoplasmic reticulum)
   Genes: ELOVL1
   Evidence: PMID 10970790

311. RE3147C (MAR03437)
   (4Z,7Z,10Z,13Z,16Z,19Z)-docosahexaenoyl-CoA + 3 H+ + NADPH => (7Z,10Z,13Z,16Z)-docosatetraenoyl-CoA + NADP+  (cytosol)
   Evidence: PMID 10970790 Closed in the default model.

312. RE3148C (MAR03439)
   (7Z,10Z,13Z,16Z)-docosatetraenoyl-CoA + malonyl-CoA => 3-oxo-tetracosa-9,12,15,18,21-all-cis-pentaenoyl-CoA + CO2 + CoA + H+  (cytosol)
   Genes: ELOVL5 or ELOVL4 or ELOVL6 or ELOVL2
   Evidence: PMID 10970790 Closed in the default model.

313. RE3147R (MAR03438)
   (4Z,7Z,10Z,13Z,16Z,19Z)-docosahexaenoyl-CoA + 3 H+ + NADPH <=> (7Z,10Z,13Z,16Z)-docosatetraenoyl-CoA + NADP+  (endoplasmic reticulum)
   Genes: ELOVL1
   Evidence: PMID 10970790

314. RE3161R (MAR03485)
   H+ + linoleoyl-CoA + malonyl-CoA => CO2 + CoA + 3-oxoeicosa-cis,cis-11,14-dienoyl-CoA  (endoplasmic reticulum)
   Genes: ELOVL5 or ELOVL1 or ELOVL6 or ELOVL2
   Evidence: PMID 10970790

315. RE3162R (MAR03487)
   H+ + NADPH + 3-oxoeicosa-cis,cis-11,14-dienoyl-CoA <=> NADP+ + (3S)-hydroxy-eicosa-cis,cis-11,14-dienoyl-CoA  (endoplasmic reticulum)
   Genes: ELOVL1
   Evidence: PMID 10970790

316. RE3163R (MAR03490)
   (3S)-hydroxy-eicosa-cis,cis-11,14-dienoyl-CoA <=> H2O + trans,cis,cis-2,11,14-eicosatrienoyl-CoA  (endoplasmic reticulum)
   Genes: ELOVL1
   Evidence: PMID 10970790

317. RE3164R (MAR03492)
   H+ + NADPH + trans,cis,cis-2,11,14-eicosatrienoyl-CoA <=> (11Z,14Z)-eicosadienoyl-CoA + NADP+  (endoplasmic reticulum)
   Genes: ELOVL1
   Evidence: PMID 10970790

318. RE3165R (MAR03494)
   dihomo-gamma-linolenoyl-CoA + H+ + malonyl-CoA => CO2 + CoA + 3-oxo-docosa-cis,cis,cis-10,13,16-trienoyl-CoA  (endoplasmic reticulum)
   Genes: ELOVL5 or ELOVL1 or ELOVL6 or ELOVL2
   Evidence: PMID 10970790

319. RE3166R (MAR03495), EC 6.2.1.3
   H+ + NADPH + 3-oxo-docosa-cis,cis,cis-10,13,16-trienoyl-CoA <=> NADP+ + 3(S)-hydroxy-10,13,16-all-cis-docosatrienoyl-CoA  (endoplasmic reticulum)
   Genes: ELOVL1
   Evidence: PMID 10970790

320. RE3167R (MAR03496), EC 1.3.1.70
   3(S)-hydroxy-10,13,16-all-cis-docosatrienoyl-CoA <=> H2O + trans,cis,cis,cis-2,10,13,16-docosatetraenoyl-CoA  (endoplasmic reticulum)
   Genes: ELOVL1
   Evidence: PMID 10970790

321. RE3168R (MAR03497), EC 2.3.1.16
   H+ + NADPH + trans,cis,cis,cis-2,10,13,16-docosatetraenoyl-CoA <=> 10,13,16-docosatrienoyl-CoA + NADP+  (endoplasmic reticulum)
   Genes: ELOVL1
   Evidence: PMID 10970790

322. Transport of 2-Methylcrotonoyl Coenzyme A into Cytosol (MAR04438)
   tiglyl-CoA [mitochondria] <=> tiglyl-CoA [cytosol]
   Genes: DBI
   Evidence: PMID 20511713, 11859412, 16908521, 8001684

323. Transport of (R)-3-Hydroxybutanoyl Coenzyme A into Cytosol (MAR04439)
   (R)-3-hydroxybutanoyl-CoA [mitochondria] <=> (R)-3-hydroxybutanoyl-CoA [cytosol]
   Genes: DBI
   Evidence: PMID 20511713, 11859412, 16908521, 8001684

324. Transport of Decenoyl Carnitine into Extra Cellular Space (MAR04463)
   Decenoyl Carnitine [cytosol] => Decenoyl Carnitine [extracellular]
   Evidence: PMID 19720082 Closed in the default model.

325. Transport of Butyryl Carnitine into the Extra Cellular Space (MAR04659), EC 1.1.1.62
   O-butanoylcarnitine [cytosol] => O-butanoylcarnitine [extracellular]
   Evidence: PMID 19720082 Closed in the default model.

326. Transport of Octenoyl Carnitine into the Extra Cellular Space (MAR04751)
   Octenoyl Carnitine [cytosol] => Octenoyl Carnitine [extracellular]
   Evidence: PMID 12828998 Closed in the default model.

327. Transport of Octanoyl Carnitine into the Extra Cellular Space (MAR04753)
   L-octanoylcarnitine [cytosol] => L-octanoylcarnitine [extracellular]
   Evidence: PMID 19720082 Closed in the default model.

328. Transport of Decanoate (N-C10:0) into the E.R. by Diffusion (MAR04783)
   decanoic acid [cytosol] <=> decanoic acid [endoplasmic reticulum]
   Evidence: PMID 20086080, 16829065, 19801636, 10446294

329. Fatty Acid Omega Oxidation (Mc10->W-Ohmc10), Endoplasmatic Reticulum (MAR06348)
   H+ + NADPH + O2 + decanoic acid => H2O + NADP+ + W-Hydroxydecanoicacid  (endoplasmic reticulum)
   Genes: CYP4F2 and CYP4F3

330. Transport of W-Hydroxydecanoic Acid by Diffusion (MAR06724)
   W-Hydroxydecanoicacid [endoplasmic reticulum] <=> W-Hydroxydecanoicacid [cytosol]
   Evidence: PMID 10331655, 11478366

331. Fatty Acid Omega Oxidation (W-Ohmc10->Dc10) (MAR06376)
   H2O + 2 NAD+ + W-Hydroxydecanoicacid => 3 H+ + 2 NADH + Sebacicacid  (cytosol)
   Genes: ALDH3A2 and ADH5

332. Activation of Sebacic Acidd (MAR06804)
   ATP + CoA + Sebacicacid => AMP + PPi + Sebacoyl Coenzyme A  (cytosol)
   Evidence: PMID 16103133 Closed in the default model.

333. Transport of Dodecenoyl Carnitine into Extra Cellular Space (MAR04798)
   Dodecenoyl Carnitine [cytosol] => Dodecenoyl Carnitine [extracellular]
   Evidence: PMID 20026021 Closed in the default model.

334. Transport of Decadienoyl Carnitine into the Extra Cellular Space (MAR04801)
   Decadienoyl Carnitine [cytosol] => Decadienoyl Carnitine [extracellular]
   Evidence: PMID 21215187 Closed in the default model.

335. Absorption Or Uptake of 13-Docosenoic Acid into Cells (MAR04805)
   ATP [cytosol] + cis-erucic acid [extracellular] + CoA [cytosol] => AMP [cytosol] + PPi [cytosol] + 13-Docosenoyl Coenzyme A [cytosol]
   Genes: SLC27A5 or SLC27A6 or SLC27A1 or SLC27A2 or SLC27A3 or SLC27A4
   Evidence: PMID 16868315, 17901542, 16357361, 17495600

336. Transport of Docosanoic Acid by Diffusion (MAR04807)
   behenic acid [cytosol] <=> behenic acid [endoplasmic reticulum]
   Evidence: PMID 10331655, 11478365

337. Fatty Acid Omega Oxidation by Hydroxylases (C22->C22Dc), Endoplasmatic Reticulum (MAR05425)
   behenic acid + 2 H+ + 3 NADPH + 3 O2 => 4 H2O + 3 NADP+ + Docosanedioicacid  (endoplasmic reticulum)
   Genes: CYP4F2 and CYP4F3
   Evidence: PMID 15716582, 19783438

338. Transport of Docosanedioic Acid by Diffusion (MAR04809)
   Docosanedioicacid [endoplasmic reticulum] <=> Docosanedioicacid [cytosol]
   Evidence: PMID 10331655, 11478366

339. Excretion of Docosanedioic Acid (MAR04813)
   Docosanedioicacid [cytosol] <=> Docosanedioicacid [extracellular]
   Evidence: PMID 15716582

340. Fatty Acid Omega Oxidation (C22->W-Ohc22), Endoplasmatic Reticulum (MAR05427)
   behenic acid + NADPH + O2 => H2O + NADP+ + W-Hydroxydocosanoicacid  (endoplasmic reticulum)
   Genes: CYP4F2 and CYP4F3
   Evidence: PMID 15716582, 19783438

341. Transport of W-Hydroxydocosanoic Acid by Diffusion (MAR06769)
   W-Hydroxydocosanoicacid [endoplasmic reticulum] <=> W-Hydroxydocosanoicacid [cytosol]
   Evidence: PMID 10331655, 11478366

342. Fatty Acid Omega Oxidation (W-Ohc22->C22Dc) (MAR06350)
   H2O + 2 NAD+ + W-Hydroxydocosanoicacid => 2 H+ + 2 NADH + Docosanedioicacid  (cytosol)
   Genes: ALDH3A2 and ADH5
   Evidence: PMID 15716582

343. Fatty Acid Beta Oxidation (C10:1->C8:0), Peroxisomal (MAR04968)
   (2E)-decenoyl-CoA + CoA + H2O + NAD+ => acetyl-CoA + H+ + NADH + octanoyl-CoA  (peroxisome)
   Genes: ACAA1 and EHHADH and HSD17B4
   Evidence: PMID 20558530

344. Fatty Acid Beta Xoidation (C12:1->C10), Peroxisomal (MAR05069)
   (2E)-dodecenoyl-CoA + CoA + H2O + NAD+ => acetyl-CoA + decanoyl-CoA + H+ + NADH  (peroxisome)
   Genes: ACAA1 and EHHADH and HSD17B4
   Evidence: PMID 10709653, 11296696, 11330072, 16766224

345. Fatty Acid Alpha Oxidation (2-Hydroxyphytanoyl Coenzyme A) (NADP), Peroxisomal (MAR05186)
   2-hydroxyphytanoyl-CoA + H2O + NADP+ => formyl-CoA + 2 H+ + NADPH + pristanic acid  (peroxisome)
   Genes: ALDH3A2 and HACL1
   Evidence: PMID 11356164, 8144536

346. Fatty Acid Alpha Oxidation (2-Hydroxyphytanoyl Coenzyme A) (NAD), Peroxisomal (MAR05187)
   2-hydroxyphytanoyl-CoA + H2O + NAD+ => formyl-CoA + 2 H+ + NADH + pristanic acid  (peroxisome)
   Genes: ALDH3A2 and HACL1
   Evidence: PMID 11591435 Closed in the default model.

347. Fatty Acid Omega Oxidation (C16->W-Ohc16), Endoplasmatic Reticulum (MAR05341)
   H+ + NADPH + O2 + palmitate => H2O + NADP+ + 16-hydroxyhexadecanoic acid  (endoplasmic reticulum)
   Genes: CYP4F2 and CYP4F3
   Evidence: PMID 4703570, 9827430, 15060085

348. Transport of W-Hydroxypalmitic Acid by Diffusion (MAR06773)
   16-hydroxyhexadecanoic acid [endoplasmic reticulum] <=> 16-hydroxyhexadecanoic acid [cytosol]
   Evidence: PMID 10331655, 11478366

349. Fatty Acid Omega Oxidation (W-Ohc16->C16Dc) (MAR06349)
   16-hydroxyhexadecanoic acid + H2O + 2 NAD+ => 3 H+ + 2 NADH + Hexadecanediocacid  (cytosol)
   Genes: ALDH3A2 and ADH5
   Evidence: PMID 15060085, 4062873

350. Transport of Hexadecanedioc Acid by Diffusion (MAR06498)
   Hexadecanediocacid [cytosol] <=> Hexadecanediocacid [endoplasmic reticulum]
   Evidence: PMID 10331655, 11478366

351. Fatty Acid Activation (C16Dc), Endoplasmatic Reticulum (MAR05334)
   ATP + CoA + Hexadecanediocacid => AMP + PPi + Hexadecanedioyl Coenzyme A  (endoplasmic reticulum)
   Genes: ACSL5
   Evidence: PMID 15060085, 4062873

352. Transport of Hexadecanedioyl Coa (MAR06499)
   Hexadecanedioyl Coenzyme A [endoplasmic reticulum] <=> Hexadecanedioyl Coenzyme A [cytosol]
   Genes: DBI
   Evidence: PMID 20511713, 11859412, 16908521, 8001684

353. Transport of Hexadecanedioyl Coa (MAR06502)
   Hexadecanedioyl Coenzyme A [endoplasmic reticulum] => Hexadecanedioyl Coenzyme A [peroxisome]
   Genes: DBI
   Evidence: PMID 20511713, 11859412, 16908521, 8001684

354. Fatty Acid Beta Oxidation (C16Dc->C14Dc), Peroxisomal (MAR05331)
   CoA + H2O + NAD+ + O2 + Hexadecanedioyl Coenzyme A => acetyl-CoA + H+ + H2O2 + NADH + Tetradecanedioyl Coenzyme A  (peroxisome)
   Genes: ACAA1 and EHHADH and HSD17B4 and ACOX1
   Evidence: PMID 15060085, 9827430

355. Fatty Acid Beta Oxidation (C14Dc->C12Dc), Peroxisomal (MAR05182)
   CoA + H2O + NAD+ + O2 + Tetradecanedioyl Coenzyme A => acetyl-CoA + H+ + H2O2 + NADH + Dodecanedioyl Coenzyme A  (peroxisome)
   Genes: ACAA1 and EHHADH and HSD17B4 and ACOX1
   Evidence: PMID 15060085, 9827430, 12651823

356. Thioesterification of Dodecanedioyl Coenzyme A for Release into Cytosol (MAR04509)
   H2O + Dodecanedioyl Coenzyme A => CoA + H+ + Dodecanedioic Acid  (peroxisome)
   Genes: ACOT8
   Evidence: PMID 15007068, 18538142, 16141203

357. Transport of Dodecanedioic Acid by Diffusion (MAR04515)
   Dodecanedioic Acid [peroxisome] <=> Dodecanedioic Acid [cytosol]
   Evidence: PMID 20086080, 16829065, 19801636, 10446294

358. Activation of Dodecanedioic Acid (MAR04511)
   ATP + CoA + Dodecanedioic Acid => AMP + PPi + Dodecanedioyl Coenzyme A  (cytosol)
   Evidence: PMID 16103133 Closed in the default model.

359. Fatty Acid Beta Oxidation (C12Dc->C10Dc), Peroxisomal (MAR05100)
   CoA + H2O + NAD+ + O2 + Dodecanedioyl Coenzyme A => acetyl-CoA + H+ + H2O2 + NADH + Sebacoyl Coenzyme A  (peroxisome)
   Genes: ACAA1 and EHHADH and HSD17B4 and ACOX1
   Evidence: PMID 15060085, 9827430, 20543534

360. Fatty Acid Beta Oxidation (C10Dc->C8Dc) (MAR05026)
   CoA + H2O + NAD+ + O2 + Sebacoyl Coenzyme A => acetyl-CoA + H+ + H2O2 + NADH + Suberyl Coenzyme A  (peroxisome)
   Genes: ACAA1 and EHHADH and HSD17B4 and ACOX1
   Evidence: PMID 15060085, 9827430

361. Fatty Acid Beta Oxidation (C8Dc->C6Dc), Peroxisomal (MAR06345)
   CoA + H2O + NAD+ + O2 + Suberyl Coenzyme A => acetyl-CoA + H+ + H2O2 + NADH + Adipoyl Coenzyme A  (peroxisome)
   Genes: ACAA1 and EHHADH and HSD17B4 and ACOX1
   Evidence: PMID 15060085, 9827430

362. Production of Adipoyl Carnitine (MAR04445)
   L-carnitine + Adipoyl Coenzyme A <=> CoA + Adipoyl Carnitine  (peroxisome)
   Genes: CROT
   Evidence: PMID 15060085, 18264800, 20560540

363. Thioesterification of Adipoyl Coenzyme A for Release into Cytosol (MAR04447)
   H2O + Adipoyl Coenzyme A => CoA + H+ + Adipic Acid  (peroxisome)
   Genes: ACOT8
   Evidence: PMID 15007068, 18538142, 16141203

364. Transport into Cytosol (Diffusion) (MAR04443)
   Adipic Acid [peroxisome] <=> Adipic Acid [cytosol]
   Evidence: PMID 20086080, 16829065, 19801636, 10446294

365. Activation of Adipic Acid for Formation of Adipoyl Carnitine (MAR04441)
   ATP + CoA + Adipic Acid => AMP + PPi + Adipoyl Coenzyme A  (cytosol)
   Evidence: PMID 16103133 Closed in the default model.

366. Fatty Acid Beta Oxidation (C6Dc->C4Dc), Peroxisomal (MAR06285)
   CoA + H2O + NAD+ + O2 + Adipoyl Coenzyme A => acetyl-CoA + H+ + H2O2 + NADH + succinyl-CoA  (peroxisome)
   Genes: ACAA1 and EHHADH and HSD17B4 and ACOX1
   Evidence: PMID 15060085, 9827430

367. Production of Succinyl Carnitine (MAR06847)
   L-carnitine + succinyl-CoA <=> CoA + Succinyl Carnitine  (peroxisome)
   Genes: CROT
   Evidence: PMID 15060085, 18264800, 20560540

368. Thioesterification of Succinyl Coenzyme A for Release into Cytosol (MAR06852)
   H2O + succinyl-CoA => CoA + H+ + succinate  (peroxisome)
   Genes: ACOT8 or ACOT4
   Evidence: PMID 15007068, 18538142, 16141203 Closed in the default model.

369. Formation of 3-Hydroxy-Adipoyl Coa (MAR11529), EC 1.3.3.6, 4.2.1.17
   H2O + O2 + Adipoyl Coenzyme A => H2O2 + 3-Hydroxy-Adipoyl Coenzyme A  (peroxisome)
   Genes: (EHHADH and ACOX1) or (ECH1 and ACOX1)
   Evidence: PMID 2739576

370. Formation of 3-Hydroxy-Adipate (MAR11530)
   H2O + 3-Hydroxy-Adipoyl Coenzyme A => CoA + H+ + 3-Hydroxy-Adipate  (peroxisome)
   Evidence: PMID 2739576

371. Thioesterification of Suberyl Coenzyme A for Release into Cytosol (MAR06777)
   H2O + Suberyl Coenzyme A => CoA + H+ + Suberic Acid  (peroxisome)
   Genes: ACOT8
   Evidence: PMID 15007068, 18538142, 16141203

372. Transport of Suberic Acid into Cytosol (Diffusion) (MAR06821)
   Suberic Acid [peroxisome] <=> Suberic Acid [cytosol]
   Evidence: PMID 20086080, 16829065, 19801636, 10446294

373. Activation of Suberic Acid for Formation of Suberyl Carnitine (MAR06833)
   ATP + CoA + Suberic Acid => AMP + PPi + Suberyl Coenzyme A  (cytosol)
   Evidence: PMID 16103133 Closed in the default model.

374. Production of Suberyl Carnitine (MAR06832)
   L-carnitine + Suberyl Coenzyme A <=> CoA + Suberyl Carnitine  (peroxisome)
   Genes: CROT
   Evidence: PMID 15060085, 18264800, 20560540

375. Formation of 3-Hydoxy-Suberyl Coa (MAR11539), EC 1.3.3.6, 4.2.1.17
   H2O + O2 + Suberyl Coenzyme A => H2O2 + 3-Hydoxy-Suberyl Coenzyme A  (peroxisome)
   Genes: (EHHADH and ACOX1) or (ECH1 and ACOX1)

376. Formation of 3-Hydoxy-Suberic Acid (MAR11540)
   H2O + 3-Hydoxy-Suberyl Coenzyme A => CoA + H+ + 3-Hydoxy-Suberic Acid  (peroxisome)

377. Production of Sebacoyl Carnitine (MAR06809)
   L-carnitine + Sebacoyl Coenzyme A <=> CoA + Sebacoyl Carnitine  (peroxisome)
   Genes: CROT
   Evidence: PMID 15060085, 18264800, 20560540

378. Thioesterification of Sebacoylcoa for Release into Cytosol (MAR06810)
   H2O + Sebacoyl Coenzyme A => CoA + H+ + Sebacicacid  (peroxisome)
   Genes: ACOT8
   Evidence: PMID 15007068, 18538142, 16141203 Closed in the default model.

379. Transport of Sebacic Acid into Cytosol (Diffusion) (MAR06805)
   Sebacicacid [peroxisome] => Sebacicacid [cytosol]
   Evidence: PMID 20086080, 16829065, 19801636, 10446294 Closed in the default model.

380. Formation of 3-Hydroxy-Sebacoyl Coa (MAR11534), EC 1.3.3.6, 4.2.1.17
   H2O + O2 + Sebacoyl Coenzyme A => H2O2 + 3-Hydroxy-Sebacoyl Coenzyme A  (peroxisome)
   Genes: (EHHADH and ACOX1) or (ECH1 and ACOX1)
   Evidence: PMID 8295400, 14708889, 1444166

381. Formation of 3-Hydroxy-Sebacic Acid (MAR11535)
   H2O + 3-Hydroxy-Sebacoyl Coenzyme A => CoA + H+ + 3-Hydroxy-Sebacic Acid  (peroxisome)
   Evidence: PMID 8295400, 14708889, 1444166

382. Production of Dodecanedioyl Carnitine (MAR05106)
   L-carnitine + Dodecanedioyl Coenzyme A <=> CoA + Dodecanedioyl Carnitine  (peroxisome)
   Genes: CROT
   Evidence: PMID 15060085, 18264800, 20560540

383. Fatty Acid Beta Oxidation (C17->C15), Mitochondrial (MAR05343)
   CoA + FAD + H2O + heptadecanoyl-CoA + NAD+ => acetyl-CoA + FADH2 + H+ + NADH + pentadecanoyl-CoA  (mitochondria)
   Genes: ACADVL and HADHA and HADHB
   Evidence: PMID 18391478

384. Beta Oxidation of Long Chain Fatty Acid (Odd Chain) (MAR00755), EC 1.3.99.3
   6 CoA + 6 FAD + 6 H2O + 6 NAD+ + pentadecanoyl-CoA => 6 acetyl-CoA + 6 FADH2 + 6 H+ + 6 NADH + propanoyl-CoA  (mitochondria)
   Genes: ACADM or ACADS
   Evidence: PMID 2565344

385. Fatty Acid Beta Oxidation (C15->C13), Mitochondrial (MAR05185)
   CoA + FAD + H2O + NAD+ + pentadecanoyl-CoA => acetyl-CoA + FADH2 + H+ + NADH + Tridecanoyl Coenzyme A  (mitochondria)
   Genes: ACADVL and HADHA and HADHB
   Evidence: PMID 18391478

386. Fatty Acid Beta Oxidation (C13->C11), Mitochondrial (MAR05110)
   CoA + FAD + H2O + NAD+ + Tridecanoyl Coenzyme A => acetyl-CoA + FADH2 + H+ + NADH + Undecanoyl Coenzyme A  (mitochondria)
   Genes: ACADVL and HADHA and HADHB
   Evidence: PMID 18391478

387. Fatty Acid Beta Oxidation (C11->C9), Mitochondrial (MAR05030)
   CoA + FAD + H2O + NAD+ + Undecanoyl Coenzyme A => acetyl-CoA + FADH2 + H+ + NADH + Nonanoyl Coenzyme A  (mitochondria)
   Genes: ACADM and ECHS1 and HADH and ACAA2
   Evidence: PMID 18391478

388. Fatty Acid Beta Oxidation (C9->C7), Mitochondrial (MAR06347)
   CoA + FAD + H2O + NAD+ + Nonanoyl Coenzyme A => acetyl-CoA + FADH2 + H+ + NADH + Heptanoyl Coenzyme A  (mitochondria)
   Genes: ACADM and ECHS1 and HADH and ACAA2
   Evidence: PMID 18391478

389. Fatty Acid Beta Oxidation (C7->C5), Mitochondrial (MAR06319)
   CoA + FAD + H2O + NAD+ + Heptanoyl Coenzyme A => acetyl-CoA + FADH2 + H+ + NADH + Pentanoyl Coenzyme A  (mitochondria)
   Genes: ACADM and ECHS1 and HADH and ACAA2
   Evidence: PMID 18391478

390. Fatty Acid Beta Oxidation (C5->C3), Mitochondrial (MAR05988)
   CoA + FAD + H2O + NAD+ + Pentanoyl Coenzyme A => acetyl-CoA + FADH2 + H+ + NADH + propanoyl-CoA  (mitochondria)
   Genes: ACADS and ECHS1 and HADH and ACAA2
   Evidence: PMID 10200137

391. Fatty Acid Beta Oxidation (C18:2->C16:2), Mitochondrial (MAR05356)
   CoA + FAD + H2O + linoleoyl-CoA + NAD+ => acetyl-CoA + FADH2 + H+ + NADH + 7,10-Hexadecadienoyl Coenzyme A  (mitochondria)
   Genes: ACADVL and HADHA and HADHB

392. Fatty Acid Beta Oxidation (C16:2->C14:2), Mitochondrial (MAR05191)
   CoA + FAD + H2O + NAD+ + 7,10-Hexadecadienoyl Coenzyme A => acetyl-CoA + FADH2 + H+ + NADH + 5,8-Tetradecadienoyl Coenzyme A  (mitochondria)
   Genes: ACADVL and HADHA and HADHB
   Evidence: PMID 20195903, 20490924, 17143551

393. Fatty Acid Beta Oxidation (C18:2->C18:2Oh), Mitochondrial (MAR05357)
   FAD + H2O + linoleoyl-CoA => FADH2 + 3-Hydroxyoctadecadienoyl Coenzyme A  (mitochondria)
   Genes: ACADVL and HADHA
   Evidence: PMID 9510849

394. Transport of 3-Hydroxyoctadecadienoyl Coenzyme A from Mitochondria into Cytosol (MAR06688)
   3-Hydroxyoctadecadienoyl Coenzyme A [mitochondria] <=> 3-Hydroxyoctadecadienoyl Coenzyme A [cytosol]
   Genes: DBI
   Evidence: PMID 20511713, 11859412, 16908521, 8001684

395. Fatty Acid Beta Oxidation (C22:5->C22:6), Mitochondrial (MAR05380)
   (4Z,7Z,10Z,13Z,16Z)-docosapentaenoyl-CoA + FAD => FADH2 + 2,4,7,10,13,16-Docosahexenoyl Coenzyme A  (mitochondria)
   Genes: ACADVL
   Evidence: PMID 17374501

396. Fatty Acid Beta Oxidation (C22:6->C22:5), Mitochondrial (MAR05404)
   H+ + NADPH + 2,4,7,10,13,16-Docosahexenoyl Coenzyme A => NADP+ + 3,7,10,13,16-Docosapentenoyl Coenzyme A  (mitochondria)
   Genes: DECR1
   Evidence: PMID 7818482

397. Isomerization (C22:5), Mitochondrial (MAR05383)
   3,7,10,13,16-Docosapentenoyl Coenzyme A => 2,7,10,13,16-Docosapentenoyl Coenzyme A  (mitochondria)
   Genes: ECI1
   Evidence: PMID 15351645

398. Fatty Acid Beta Oxidation (C22:5->C20:4), Mitochondrial (MAR05378)
   CoA + H2O + NAD+ + 2,7,10,13,16-Docosapentenoyl Coenzyme A => acetyl-CoA + H+ + NADH + 5,8,11,14-Eicosatetraenoyl Coenzyme A  (mitochondria)
   Genes: HADHA and HADHB
   Evidence: PMID 20195903, 20490924, 17143551

399. Fatty Acid Beta Oxidation (C20:4->C18:4), Mitochondrial (MAR05373)
   CoA + FAD + H2O + NAD+ + 5,8,11,14-Eicosatetraenoyl Coenzyme A => acetyl-CoA + FADH2 + H+ + NADH + 3,6,9,12-Octadecatetraenoyl Coenzyme A  (mitochondria)
   Genes: ACADVL and HADHA and HADHB
   Evidence: PMID 20195903, 20490924, 17143551

400. Isomerization of (C18:4), Mitochondrial (MAR05367)
   3,6,9,12-Octadecatetraenoyl Coenzyme A => 2,6,9,12-Octadecatetraenoyl Coenzyme A  (mitochondria)
   Genes: ECI1
   Evidence: PMID 15351645

401. Fatty Acid Beta Oxidation (C18:4->C16:3), Mitochondrial (MAR05360)
   CoA + H2O + NAD+ + 2,6,9,12-Octadecatetraenoyl Coenzyme A => acetyl-CoA + H+ + NADH + 4,7,10-Hexadecatrienoyl Coenzyme A  (mitochondria)
   Genes: HADHA and HADHB
   Evidence: PMID 20195903, 20490924, 17143551

402. Fatty Acid Beta Oxidation (C22:6->C22:7), Mitochondrial (MAR05408)
   (4Z,7Z,10Z,13Z,16Z,19Z)-docosahexaenoyl-CoA + FAD => FADH2 + 2,4,7,10,13,16,19-Docosaheptenoyl Coenzyme A  (mitochondria)
   Genes: ACADVL
   Evidence: PMID 17374501

403. Fatty Acid Beta Oxidation (C22:7->C22:6), Mitochondrial (MAR05412)
   H+ + NADPH + 2,4,7,10,13,16,19-Docosaheptenoyl Coenzyme A => NADP+ + 3,7,10,13,16,19-Docosahexenoyl Coenzyme A  (mitochondria)
   Genes: DECR1
   Evidence: PMID 7818482

404. Isomerization (C22:6), Mitochondrial (MAR05410)
   3,7,10,13,16,19-Docosahexenoyl Coenzyme A => 2,7,10,13,16,19-Docosahexenoyl Coenzyme A  (mitochondria)
   Genes: ECI1
   Evidence: PMID 15351645

405. Fatty Acid Beta Oxidation (C22:6->C20:5), Mitochondrial (MAR05403)
   CoA + H2O + NAD+ + 2,7,10,13,16,19-Docosahexenoyl Coenzyme A => acetyl-CoA + H+ + NADH + 5,8,11,14,17-Eicosapentenoyl Coenzyme A  (mitochondria)
   Genes: ACADVL and HADHA and HADHB
   Evidence: PMID 20195903, 20490924, 17143551

406. Fatty Acid Beta Oxidation (C20:5->C18:5), Mitochondrial (MAR05376)
   CoA + FAD + H2O + NAD+ + 5,8,11,14,17-Eicosapentenoyl Coenzyme A => acetyl-CoA + FADH2 + H+ + NADH + 3,6,9,12,15-Octadecapentenoyl Coenzyme A  (mitochondria)
   Genes: ACADVL and HADHA and HADHB
   Evidence: PMID 20195903, 20490924, 17143551

407. Isomerization (C18:5), Mitochondrial (MAR05370)
   3,6,9,12,15-Octadecapentenoyl Coenzyme A => 2,6,9,12,15-Octadecapentenoyl Coenzyme A  (mitochondria)
   Genes: ECI1
   Evidence: PMID 15351645

408. Fatty Acid Beta Oxidation (C18:5->C16:4), Mitochondrial (MAR05369)
   CoA + H2O + NAD+ + 2,6,9,12,15-Octadecapentenoyl Coenzyme A => acetyl-CoA + H+ + NADH + 4,7,10,13-Hexadecatetraenoyl Coenzyme A  (mitochondria)
   Genes: ACADVL and HADHA and HADHB
   Evidence: PMID 20195903, 20490924, 17143551

409. Hydrolysis of 5, 8, 11, 14, 17-Eicosapentenoylcoa to 5, 8, 11, 14, 17-Eicosapentenoic Acid (MAR11752), EC 3.1.2.2
   H2O + 5,8,11,14,17-Eicosapentenoyl Coenzyme A => CoA + H+ + 5,8,11,14,17-Eicosapentenoic Acid  (mitochondria)
   Genes: ACOT7 or ACOT8 or ACOT13 or ACOT2
   Evidence: PMID 11755680 Closed in the default model.

410. Fatty Acid Beta Oxidation (C24:1->C22:1), Peroxisomal (MAR05428)
   (15Z)-tetracosenoyl-CoA + CoA + H2O + NAD+ + O2 => acetyl-CoA + H+ + H2O2 + NADH + 13-Docosenoyl Coenzyme A  (peroxisome)
   Genes: ACAA1 and EHHADH and HSD17B4 and ACOX1
   Evidence: PMID 20626744

411. Fatty Acid Beta Oxidation (C22:1->C20:1), Peroxisomal (MAR05377)
   CoA + H2O + NAD+ + O2 + 13-Docosenoyl Coenzyme A => acetyl-CoA + H+ + H2O2 + NADH + 11-Eicosenoyl Coenzyme A  (peroxisome)
   Genes: ACAA1 and EHHADH and HSD17B4 and ACOX1
   Evidence: PMID 20626744

412. Fatty Acid Beta Xoidation (C20:1->C18:1), Peroxisomal (MAR05372)
   CoA + H2O + NAD+ + O2 + 11-Eicosenoyl Coenzyme A => acetyl-CoA + H+ + H2O2 + NADH + 9-Octadecenoyl Coenzyme A  (peroxisome)
   Genes: ACAA1 and EHHADH and HSD17B4 and ACOX1
   Evidence: PMID 20626744, 3821403

413. Fatty Acid Beta Xoidation (C18:1->C16:1), Peroxisomal (MAR05350)
   CoA + H2O + NAD+ + O2 + 9-Octadecenoyl Coenzyme A => acetyl-CoA + H+ + H2O2 + NADH + 7-Hexadecenoyl Coenzyme A  (peroxisome)
   Genes: ACAA1 and EHHADH and HSD17B4 and ACOX1
   Evidence: PMID 10709653, 11296696, 11330072, 16766224, 3821403

414. Fatty Acid Beta Xoidation (C16:1->C14:1), Peroxisomal (MAR05189)
   CoA + H2O + NAD+ + O2 + 7-Hexadecenoyl Coenzyme A => acetyl-CoA + H+ + H2O2 + NADH + 5-Tetradecenoyl Coenzyme A  (peroxisome)
   Genes: ACAA1 and EHHADH and HSD17B4 and ACOX1
   Evidence: PMID 10709653, 11296696, 11330072, 16766224

415. Fatty Acid Beta Xoidation (C14:1->C12:1), Peroxisomal (MAR05119)
   CoA + H2O + NAD+ + O2 + 5-Tetradecenoyl Coenzyme A => (3Z)-dodecenoyl-CoA + acetyl-CoA + H+ + H2O2 + NADH  (peroxisome)
   Genes: ACAA1 and EHHADH and HSD17B4 and ACOX1
   Evidence: PMID 10709653, 11296696, 11330072, 16766224

416. Fatty Acid Beta Oxidation (C5->C5Oh), Mitochondrial (MAR05999)
   3-methylcrotonyl-CoA + H2O => 3-Hydroxyisovaleryl Coenzyme A  (mitochondria)
   Evidence: PMID 8582058

417. Transport of 3-Hydroxyisovalerylcoa from Mitochondria into the Cytosol (MAR06503)
   3-Hydroxyisovaleryl Coenzyme A [mitochondria] <=> 3-Hydroxyisovaleryl Coenzyme A [cytosol]
   Genes: DBI
   Evidence: PMID 20511713, 11859412, 16908521, 8001684

418. Fatty Acid Beta Oxidation Trans (C18:2->C16:2), Mitochondrial (MAR06452)
   (6Z,9Z)-octadecadienoyl-CoA + CoA + FAD + H2O + NAD+ => acetyl-CoA + FADH2 + H+ + NADH + Trans7,10-Hexadecadienoyl Coenzyme A  (mitochondria)
   Genes: ACADVL and HADHA and HADHB
   Evidence: PMID 20195903, 20490924, 17143551

419. Fatty Acid Beta Oxidation (C16:2->C16:2Oh), Mitochondrial (MAR05192)
   FAD + H2O + Trans7,10-Hexadecadienoyl Coenzyme A => FADH2 + 3-Hydroxy Trans7,10-Hexadecadienoyl Coenzyme A  (mitochondria)
   Genes: ACADVL and HADHA
   Evidence: PMID 21281499

420. Transport of 3-Hydroxy Trans7, 10-Hexadecadienoylcoa from Mitochondria into Cytosol (MAR04616)
   3-Hydroxy Trans7,10-Hexadecadienoyl Coenzyme A [mitochondria] <=> 3-Hydroxy Trans7,10-Hexadecadienoyl Coenzyme A [cytosol]
   Genes: DBI
   Evidence: PMID 20511713, 11859412, 16908521, 8001684

421. Fatty Acid Beta Oxidation Trans (C16:2->C14:2), Mitochondrial (MAR06449)
   CoA + FAD + H2O + NAD+ + Trans7,10-Hexadecadienoyl Coenzyme A => acetyl-CoA + FADH2 + H+ + NADH + Trans5,8Tetradecadienoyl Coenzyme A  (mitochondria)
   Genes: ACADVL and HADHA and HADHB
   Evidence: PMID 20195903, 20490924, 17143551

422. Fatty Acid Beta Oxidation (C14:2->C14:2Oh), Mitochondrial (MAR05176)
   FAD + H2O + Trans5,8Tetradecadienoyl Coenzyme A => FADH2 + 3-Hydroxy Trans5,8Tetradecadienoyl Coenzyme A  (mitochondria)
   Genes: ACADVL and HADHA
   Evidence: PMID 21281499

423. Transport of 3-Hydroxytetradeca Dienoyl Coenzyme A from Mitochondria into Cytosol (MAR04578)
   3-Hydroxy Trans5,8Tetradecadienoyl Coenzyme A [mitochondria] <=> 3-Hydroxy Trans5,8Tetradecadienoyl Coenzyme A [cytosol]
   Genes: DBI
   Evidence: PMID 20511713, 11859412, 16908521, 8001684

424. Fatty Acid Beta Oxidation Trans (C14:2->C12:2), Mitochondrial (MAR06437)
   CoA + FAD + H2O + NAD+ + Trans5,8Tetradecadienoyl Coenzyme A => acetyl-CoA + FADH2 + H+ + NADH + Trans3,6Dodecadienoyl Coenzyme A  (mitochondria)
   Genes: ACADVL and HADHA and HADHB
   Evidence: PMID 20195903, 20490924, 17143551

425. Isomerization Trans (C12:2), Mitochondrial (MAR06418)
   Trans3,6Dodecadienoyl Coenzyme A => Trans2,6Dodecadienoyl Coenzyme A  (mitochondria)
   Genes: ECI1
   Evidence: PMID 15351645

426. Fatty Acid Beta Oxidation Trans (C12:2->C10:1), Mitochondrial (MAR06407)
   CoA + H2O + NAD+ + Trans2,6Dodecadienoyl Coenzyme A => acetyl-CoA + H+ + NADH + Trans4Decenoyl Coenzyme A  (mitochondria)
   Genes: ECHS1 and HADH and ACAA2
   Evidence: PMID 20195903, 20490924, 17143551

427. Fatty Acid Beta Oxidation Trans (C10:1->C10:2), Mitochondrial (MAR06378)
   FAD + Trans4Decenoyl Coenzyme A => FADH2 + Cis2Trans4Decadienoyl Coenzyme A  (mitochondria)
   Genes: ACADM
   Evidence: PMID 15337167

428. Fatty Acid Beta Oxidation Trans (C10:2->C10:1), Mitochondrial (MAR06390)
   H+ + NADPH + Cis2Trans4Decadienoyl Coenzyme A => NADP+ + trans-3-decenoyl-CoA  (mitochondria)
   Genes: DECR1
   Evidence: PMID 7818482

429. Hydrolysis of Trans7, 10-Hexadecadienoylcoa to 7Z, 10Z-Hexadecadienoic Acid (MAR11736), EC 3.1.2.2
   H2O + Trans7,10-Hexadecadienoyl Coenzyme A => CoA + H+ + 7Z,10Z-Hexadecadienoic Acid  (mitochondria)
   Genes: ACOT7 or ACOT8 or ACOT13 or ACOT2
   Evidence: PMID 11755680 Closed in the default model.

430. Transport of Glutaryl Coenzyme A from Mitochondria into Cytosol (MAR06485)
   glutaryl-CoA [mitochondria] <=> glutaryl-CoA [cytosol]
   Genes: DBI
   Evidence: PMID 20511713, 11859412, 16908521, 8001684

431. Transport of Isovaleryl Coenzyme A from Mitochondria into Cytosol (MAR06593)
   isovaleryl-CoA [mitochondria] => isovaleryl-CoA [cytosol]
   Genes: DBI
   Evidence: PMID 20511713, 11859412, 16908521, 8001684

432. Uptake of Vaccenic Acid (MAR06604)
   ATP [cytosol] + cis-vaccenic acid [extracellular] + CoA [cytosol] => AMP [cytosol] + PPi [cytosol] + 11-Octadecenoyl Coenzyme A [cytosol]
   Genes: SLC27A5 or SLC27A6 or SLC27A1 or SLC27A2 or SLC27A3 or SLC27A4
   Evidence: PMID 16868315, 17901542, 16357361, 17495600

433. Transport of 3-Hydroxy-Octadecenoyl Carnitine into Extra Cellular Space (MAR06706)
   3-Hydroxy-Octadecenoyl Carnitine [cytosol] => 3-Hydroxy-Octadecenoyl Carnitine [extracellular]
   Evidence: PMID 19720082 Closed in the default model.

434. Activation of Succinate (MAR06846)
   ATP + CoA + succinate => AMP + PPi + succinyl-CoA  (cytosol)
   Evidence: PMID 16103133 Closed in the default model.

435. Transport of Myristoyl Carnitine into Extra Cellular Space (MAR06853)
   tetradecenoylcarnitine(5) [cytosol] => tetradecenoylcarnitine(5) [extracellular]
   Evidence: PMID 19720082 Closed in the default model.

436. Transport of Tetradecenoyl Carnitine into Extra Cellular Space (MAR06857)
   Tetradecenoyl Carnitine [cytosol] => Tetradecenoyl Carnitine [extracellular]
   Evidence: PMID 19720082 Closed in the default model.

437. Acylcoa Hydrolase, Cis, Cis-11, 14-Eicosadienoyl Coenzyme A (MAR09948), EC 3.1.2.2
   (11Z,14Z)-eicosadienoyl-CoA + H2O => CoA + H+ + Cis,Cis-11,14-Eicosadienoic Acid  (cytosol)

438. Acylcoa Hydrolase, Cytosolic (MAR09949), EC 3.1.2.2
   H2O + hexanoyl-CoA => CoA + H+ + Hexanoate (N-C6:0)  (cytosol) Closed in the default model.

439. Hydrolysis of Tetradecadienoyl Coenzyme A to Cis-5, 8-Tetradecadienoic Acid (MAR09950), EC 3.1.2.2
   H2O + Tetradecadienoyl Coenzyme A => CoA + H+ + Cia-5,8, Tetradecadienoic Acid  (cytosol) Closed in the default model.

440. Hydrolysis of Fatty Acyl Coenzyme A (14:1) (MAR11294)
   H2O + Tetradecenoyl Coenzyme A (N-C14:1) => (9E)-tetradecenoic acid + CoA + H+  (cytosol)
   Genes: ACOT1

441. Formation of Hexanoic Acid (MAR11544)
   H2O + hexanoyl-CoA => CoA + H+ + hexanoic acid  (cytosol)
   Evidence: PMID 8371066 Closed in the default model.

442. Formation of 5-Hydroxy-Hexanoate (MAR11545)
   H+ + hexanoic acid + NADPH + O2 => H2O + NADP+ + 5-Hydroxyhexanoic Acid  (cytosol)
   Evidence: PMID 8371066 Closed in the default model.

443. Formation of 7-Hydroxy-Octanoate (MAR11548)
   H+ + NADPH + O2 + octanoic acid => H2O + NADP+ + 7-Hydroxy-Octanoate  (cytosol)
   Evidence: PMID 8799296, 2094705 Closed in the default model.

444. Formation of Ethylmalonyl Coa (MAR11551)
   butyryl-CoA + CO2 => H+ + Ethylmalonyl Coenzyme A  (cytosol)
   Evidence: PMID 500826, 8283379, 22133302, 8725270 Closed in the default model.

445. Formation of Ethylmalonic Acid (MAR11552)
   H2O + Ethylmalonyl Coenzyme A => CoA + H+ + Ethylmalonic Acid  (cytosol)
   Evidence: PMID 500826, 8283379, 22133302, 8725270 Closed in the default model.

446. Formation of Methyl-Succinyl Coa (MAR11558), EC 1.1.1.27
   Ethylmalonyl Coenzyme A => Methyl-Succinyl Coenzyme A  (cytosol)
   Evidence: PMID 8799296, 2094705 Closed in the default model.

447. Formation of Methyl-Succinate (MAR11559)
   H2O + Methyl-Succinyl Coenzyme A => CoA + H+ + Methyl-Succinate  (cytosol)
   Evidence: PMID 8799296, 2094705 Closed in the default model.

448. Dehydrogenation of Heptadecanoyl Coa (MAR11744), EC 1.3.8.8
   FAD + heptadecanoyl-CoA => FADH2 + Trans-Delta-2-Heptadecanoyl Coenzyme A  (mitochondria)
   Genes: ACADL Closed in the default model.

449. Hydrolysis of Heptadecenoyl Coa (MAR11745), EC 3.1.2.2
   H2O + Trans-Delta-2-Heptadecanoyl Coenzyme A => CoA + H+ + Trans-Delta-2-Heptadecanoic Acid  (mitochondria)
   Genes: ACOT7 or ACOT8 or ACOT13 or ACOT2
   Evidence: PMID 11755680 Closed in the default model.

450. Hydrolysis of Trans, Cis, Cis-2, 11, 14-Eicosatrienoyl Coenzyme A to Trans, Cis, Cis-2, 11, 14-Eicosatrienoic Acid (MAR11749), EC 3.1.2.2
   H2O + trans,cis,cis-2,11,14-eicosatrienoyl-CoA => CoA + H+ + Trans,Cis,Cis-2,11,14-Eicosatrienoic Acid  (cytosol)
   Genes: ACOT7 or ACOT13 or ACOT11 or ACOT1
   Evidence: PMID 11755680 Closed in the default model.

451. Electron Transfer Flavoprotein (MAR00562)
   FADH2 + Electron Transfer Flavoprotein Oxidized => FAD + Electron Transfer Flavoprotein Reduced  (mitochondria)
   Genes: ETFB and ETFA
   Evidence: PMID 3170610, 7601336

452. Electron Transfer Flavoprotein-Ubiquinone Oxidoreductase (MAR00563), EC 1.5.5.1
   ubiquinone + Electron Transfer Flavoprotein Reduced => ubiquinol + Electron Transfer Flavoprotein Oxidized  (mitochondria)
   Genes: ETFDH
   Evidence: PMID 10444348, 12049629

453. Peroxisomal Acyl Coenzyme A Thioesterase (MAR01675)
   H2O + phytanoyl-CoA => CoA + H+ + Phytanate  (peroxisome)
   Genes: ACOT2
   Evidence: PMID 10944470 Closed in the default model.

454. Fatty Acid Activation (C16Br), Peroxisomal (MAR05323)
   ATP + CoA + Phytanate => AMP + phytanoyl-CoA + PPi  (peroxisome)
   Genes: SLC27A2
   Evidence: PMID 11591435 Closed in the default model.

Boundary reactions, extracellular, both ways: Cis,Cis-11,14-Eicosadienoic Acid.